E3M18 (sirno/niche_expansion_data): Nucleotide Salvage Pathway
Organism: an organism or community that the file does not name
96 reactions and 54 genes.
The model file names no subsystems; reactions are grouped by the subsystem or pathway that their identifiers have in BiGG, VMH, KEGG or MetaCyc, so a group may be only a fragment of its pathway.

- AMP + ATP <=> 2 ADP in the cytosol. Adenylate kinase (EC 2.7.4.3), encoded by SEED_fig_6666666_289143_peg_4920.
- AMP + GTP <=> ADP + GDP in the cytosol. Adentylate kinase (GTP) (EC 2.7.4.4), encoded by SEED_fig_6666666_289143_peg_3588 or SEED_fig_6666666_289143_peg_4920.
- 2 ATP + H+ => P1,P4-Bis(5'-adenosyl) tetraphosphate + Diphosphate in the cytosol. Ap4A synthetase (EC 2.7.7), encoded by SEED_fig_6666666_289143_peg_1490.
- P1,P4-Bis(5'-adenosyl) tetraphosphate + H2O => 2 ADP + 2 H+ in the cytosol. Ap4A hydrolase (EC 3.6.1.41), no gene assigned.
- ATP + H+ + H2O => ITP + Ammonium in the cytosol. ATP amine hydrolysis (spontaneous) (EC 3.5.4.18), spontaneous (no gene).
- AMP + ITP <=> ADP + IDP in the cytosol. Adentylate kinase (ITP), encoded by SEED_fig_6666666_289143_peg_4920.
- H2O + ITP => H+ + IDP + Phosphate in the cytosol. Nucleoside-triphosphatase (ITP) (EC 3.6.1.5), encoded by SEED_fig_6666666_289143_peg_1872.
- H2O + ITP => H+ + IMP + Diphosphate in the cytosol. Nucleoside triphosphate pyrophosphorylase (itp) (EC 3.6.1.8), encoded by SEED_fig_6666666_289143_peg_1300 or SEED_fig_6666666_289143_peg_2900.
- H2O + IMP => Inosine + Phosphate in the cytosol. 5'-nucleotidase (IMP) (EC 3.1.3.5), encoded by SEED_fig_6666666_289143_peg_208.
- H2O + Inosine => Hypoxanthine + D-Ribose in the cytosol. Inosine hydrolase (EC 3.2.2.8), encoded by SEED_fig_6666666_289143_peg_832.
- H2O + Hypoxanthine + NAD+ => H+ + NADH + Xanthine in the cytosol. Hypoxanthine dehydrogenase (EC 1.17.1.4), encoded by SEED_fig_6666666_289143_peg_1420 or SEED_fig_6666666_289143_peg_2809 or SEED_fig_6666666_289143_peg_858 or (SEED_fig_6666666_289143_peg_865 and SEED_fig_6666666_289143_peg_866).
- Phosphate + Xanthosine <=> Alpha-D-Ribose 1-phosphate + Xanthine in the cytosol. Purine-nucleoside phosphorylase (Xanthosine) (EC 2.4.2.1), encoded by SEED_fig_6666666_289143_peg_330 or SEED_fig_6666666_289143_peg_601.
- Adenosine + Phosphate <=> Adenine + Alpha-D-Ribose 1-phosphate in the cytosol. Purine-nucleoside phosphorylase (Adenosine) (EC 2.4.2.1), encoded by SEED_fig_6666666_289143_peg_330 or SEED_fig_6666666_289143_peg_601.
- Adenine + H+ + H2O => Hypoxanthine + Ammonium in the cytosol. Adenine deaminase (EC 3.5.4.2), encoded by SEED_fig_6666666_289143_peg_966.
- Inosine + Phosphate <=> Hypoxanthine + Alpha-D-Ribose 1-phosphate in the cytosol. Purine-nucleoside phosphorylase (Inosine) (EC 2.4.2.15), encoded by SEED_fig_6666666_289143_peg_330 or SEED_fig_6666666_289143_peg_601.
- Deoxyinosine + Phosphate <=> 2-Deoxy-D-ribose 1-phosphate + Hypoxanthine in the cytosol. Purine-nucleoside phosphorylase (Deoxyinosine) (EC 2.4.2.4), encoded by SEED_fig_6666666_289143_peg_330 or SEED_fig_6666666_289143_peg_601.
- Deoxyuridine + Phosphate <=> 2-Deoxy-D-ribose 1-phosphate + Uracil in the cytosol. Deoxyuridine phosphorylase (EC 2.4.2.4), encoded by SEED_fig_6666666_289143_peg_330 or SEED_fig_6666666_289143_peg_601.
- Deoxyadenosine + Phosphate <=> 2-Deoxy-D-ribose 1-phosphate + Adenine in the cytosol. Purine-nucleoside phosphorylase (Deoxyadenosine) (EC 2.4.2.1), encoded by SEED_fig_6666666_289143_peg_330 or SEED_fig_6666666_289143_peg_601.
- Deoxyguanosine + Phosphate <=> 2-Deoxy-D-ribose 1-phosphate + Guanine in the cytosol. Purine-nucleoside phosphorylase (Deoxyguanosine) (EC 2.4.2.4), encoded by SEED_fig_6666666_289143_peg_330 or SEED_fig_6666666_289143_peg_601.
- Guanine + 5-Phospho-alpha-D-ribose 1-diphosphate => GMP + Diphosphate in the cytosol. Guanine phosphoribosyltransferase (EC 2.4.2.8), encoded by SEED_fig_6666666_289143_peg_2104.
- ATP + GMP <=> ADP + GDP in the cytosol. Guanylate kinase (GMP:ATP) (EC 2.7.4.8), encoded by SEED_fig_6666666_289143_peg_3588.
- GMP + H2O => Guanosine + Phosphate in the cytosol. 5'-nucleotidase (GMP) (EC 3.1.3.5), encoded by SEED_fig_6666666_289143_peg_208 or SEED_fig_6666666_289143_peg_3072.
- Guanosine + Phosphate <=> Guanine + Alpha-D-Ribose 1-phosphate in the cytosol. Purine-nucleoside phosphorylase (Guanosine) (EC 2.4.2.15), encoded by SEED_fig_6666666_289143_peg_330 or SEED_fig_6666666_289143_peg_601.
- Phosphate + Uridine <=> Alpha-D-Ribose 1-phosphate + Uracil in the cytosol. Pyrimidine-nucleoside phosphorylase (uracil) (EC 2.4.2.3), encoded by SEED_fig_6666666_289143_peg_692.
- 5-Phospho-alpha-D-ribose 1-diphosphate + Uracil => Diphosphate + UMP in the cytosol. Uracil phosphoribosyltransferase (EC 2.4.2.9), encoded by SEED_fig_6666666_289143_peg_2258 or SEED_fig_6666666_289143_peg_3145 or SEED_fig_6666666_289143_peg_4306.
- H2O + UMP => Phosphate + Uridine in the cytosol. 5'-nucleotidase (UMP) (EC 3.1.3.5), encoded by SEED_fig_6666666_289143_peg_208 or SEED_fig_6666666_289143_peg_3072 or SEED_fig_6666666_289143_peg_4861.
- ATP + Uridine => ADP + H+ + UMP in the cytosol. Uridine kinase  ATPUridine (EC 2.7.1.48), encoded by SEED_fig_6666666_289143_peg_2130.
- ATP + UMP <=> ADP + UDP in the cytosol. UMP kinase (EC 2.7.4.4), encoded by SEED_fig_6666666_289143_peg_1746 or SEED_fig_6666666_289143_peg_2255.
- GTP + Uridine => GDP + H+ + UMP in the cytosol. Uridine kinase (GTP:Uridine) (EC 2.7.1.48), encoded by SEED_fig_6666666_289143_peg_2130.
- Adenine + 5-Phospho-alpha-D-ribose 1-diphosphate => AMP + Diphosphate in the cytosol. Adenine phosphoribosyltransferase (EC 2.4.2.8), encoded by SEED_fig_6666666_289143_peg_2104.
- H2O + NAD+ + Xanthine => H+ + NADH + Urate in the cytosol. Xanthine dehydrogenase (EC 1.17.1.4), encoded by SEED_fig_6666666_289143_peg_1420 or SEED_fig_6666666_289143_peg_2809 or SEED_fig_6666666_289143_peg_858 or (SEED_fig_6666666_289143_peg_865 and SEED_fig_6666666_289143_peg_866).
- 5-Phospho-alpha-D-ribose 1-diphosphate + Xanthine => Diphosphate + Xanthosine 5'-phosphate in the cytosol. Xanthine phosphoribosyltransferase (EC 2.4.2.8), no gene assigned.
- H2O + Xanthosine 5'-phosphate => Phosphate + Xanthosine in the cytosol. 5'-nucleotidase (XMP) (EC 3.1.3.5), encoded by SEED_fig_6666666_289143_peg_208 or SEED_fig_6666666_289143_peg_3072.
- H2O + Xanthosine => D-Ribose + Xanthine in the cytosol. Xanthosine hydrolase (EC 3.2.2.1), encoded by SEED_fig_6666666_289143_peg_832.
- Cytosine + H+ + H2O => Ammonium + Uracil in the cytosol. Cytosine deaminase (EC 3.5.4.1), encoded by SEED_fig_6666666_289143_peg_3596.
- ATP + CMP <=> ADP + CDP in the cytosol. Cytidylate kinase (CMP) (EC 2.7.4.25), encoded by SEED_fig_6666666_289143_peg_2255.
- ATP + CDP <=> ADP + CTP in the cytosol. Nucleoside-diphosphate kinase (ATP:CDP) (EC 2.7.4.6), encoded by SEED_fig_6666666_289143_peg_2106.
- CTP + H2O => CDP + H+ + Phosphate in the cytosol. Nucleoside-triphosphatase (CTP) (EC 3.6.1.5), encoded by SEED_fig_6666666_289143_peg_1872.
- CDP + H+ + Phosphoenolpyruvate => CTP + Pyruvate in the cytosol. Pyruvate kinase(4) (EC 2.7.1.40), encoded by SEED_fig_6666666_289143_peg_553.
- CTP + H2O => CMP + H+ + Diphosphate in the cytosol. Nucleoside triphosphate pyrophosphorylase (ctp) (EC 3.6.1.8), encoded by SEED_fig_6666666_289143_peg_2900.
- CTP + Reduced thioredoxin => DCTP + H2O + Oxidized thioredoxin in the cytosol. Ribonucleoside triphosphate reductase  CTP (EC 1.17.4.2), encoded by SEED_fig_6666666_289143_peg_4427.
- ATP + DCDP <=> ADP + DCTP in the cytosol. Nucleoside-diphosphate kinase (ATP:dCDP) (EC 2.7.4.6), encoded by SEED_fig_6666666_289143_peg_2106.
- DCTP + H2O => DCMP + H+ + Diphosphate in the cytosol. Nucleoside triphosphate pyrophosphorylase (dctp) (EC 3.6.1.65), encoded by SEED_fig_6666666_289143_peg_2900.
- ATP + DCMP <=> ADP + DCDP in the cytosol. Cytidylate kinase (dCMP) (EC 2.7.4.25), encoded by SEED_fig_6666666_289143_peg_2255.
- DCMP + H2O => Deoxycytidine + Phosphate in the cytosol. 5'-nucleotidase (dCMP) (EC 3.1.3.89), encoded by SEED_fig_6666666_289143_peg_208 or SEED_fig_6666666_289143_peg_3072.
- Deoxycytidine + H+ + H2O => Deoxyuridine + Ammonium in the cytosol. Deoxycytidine deaminase (EC 3.5.4.5), encoded by SEED_fig_6666666_289143_peg_4946.
- ATP + Deoxyuridine => ADP + DUMP + H+ in the cytosol. Deoxyuridine kinase (ATP:Deoxyuridine) (EC 2.7.1.21), encoded by SEED_fig_6666666_289143_peg_149.
- DUMP + H2O => Deoxyuridine + Phosphate in the cytosol. 5'-nucleotidase (dUMP) (EC 3.1.3.89), encoded by SEED_fig_6666666_289143_peg_208 or SEED_fig_6666666_289143_peg_3072 or SEED_fig_6666666_289143_peg_4861.
- DUMP + 5,10-Methylenetetrahydrofolate => 7,8-Dihydrofolate + DTMP in the cytosol. Thymidylate synthase (EC 2.1.1.45), encoded by SEED_fig_6666666_289143_peg_4904 or SEED_fig_6666666_289143_peg_819.
- ATP + DTMP <=> ADP + DTDP in the cytosol. DTMP kinase (EC 2.7.4.9), no gene assigned.
- ATP + DTDP <=> ADP + DTTP in the cytosol. Nucleoside-diphosphate kinase (ATP:dTDP) (EC 2.7.4.6), encoded by SEED_fig_6666666_289143_peg_2106.
- DTTP + H2O => DTMP + H+ + Diphosphate in the cytosol. Nucleoside triphosphate pyrophosphorylase (dttp) (EC 3.6.1.19), encoded by SEED_fig_6666666_289143_peg_2900.
- DTMP + H2O => Phosphate + Thymidine in the cytosol. 5'-nucleotidase (dTMP) (EC 3.1.3.89), encoded by SEED_fig_6666666_289143_peg_208 or SEED_fig_6666666_289143_peg_3072 or SEED_fig_6666666_289143_peg_4861.
- ATP + Thymidine => ADP + DTMP + H+ in the cytosol. Thymidine kinase (ATP:thymidine) (EC 2.7.1.21), encoded by SEED_fig_6666666_289143_peg_149.
- ATP + DUMP <=> ADP + DUDP in the cytosol. Uridylate kinase (dUMP) (EC 2.7.4.9), encoded by SEED_fig_6666666_289143_peg_2255.
- ATP + DUDP <=> ADP + DUTP in the cytosol. Nucleoside-diphosphate kinase (ATP:dUDP) (EC 2.7.4.6), encoded by SEED_fig_6666666_289143_peg_2106.
- DUTP + H2O => DUMP + H+ + Diphosphate in the cytosol. DUTP diphosphatase (EC 3.6.1.23), encoded by SEED_fig_6666666_289143_peg_3454.
- CDP + Reduced thioredoxin => DCDP + H2O + Oxidized thioredoxin in the cytosol. Ribonucleoside-diphosphate reductase (CDP) (EC 1.17.4.1), encoded by SEED_fig_6666666_289143_peg_1758 or SEED_fig_6666666_289143_peg_3737 or SEED_fig_6666666_289143_peg_3883 or SEED_fig_6666666_289143_peg_524 or (SEED_fig_6666666_289143_peg_3572 and SEED_fig_6666666_289143_peg_3573) or (SEED_fig_6666666_289143_peg_3572 and SEED_fig_6666666_289143_peg_3573 and SEED_fig_6666666_289143_peg_4427).
- 2 GTP => 2 Diphosphate + Cyclic diguanosine monophosphate in the cytosol. Diguanylate cyclase, encoded by SEED_fig_6666666_289143_peg_294 or SEED_fig_6666666_289143_peg_3340 or SEED_fig_6666666_289143_peg_376 or SEED_fig_6666666_289143_peg_3999 or SEED_fig_6666666_289143_peg_4001 or SEED_fig_6666666_289143_peg_4296 or SEED_fig_6666666_289143_peg_4310 or SEED_fig_6666666_289143_peg_4788.
- GTP + H+ + H2O => Ammonium + XTP in the cytosol. GTP amine hydrolysis (spontaneous), spontaneous (no gene).
- H2O + XTP => H+ + Diphosphate + Xanthosine 5'-phosphate in the cytosol. Nucleoside triphosphate pyrophosphorylase (xtp) (EC 3.6.1.66), encoded by SEED_fig_6666666_289143_peg_1300.
- H2O + 5-Phosphoguanylyl(3->5)guanosine => 2 GMP + H+ in the cytosol. Linear diguanylate phosphodiesterase, no gene assigned.
- ATP + GDP <=> ADP + GTP in the cytosol. Nucleoside-diphosphate kinase (ATP:GDP) (EC 2.7.4.6), encoded by SEED_fig_6666666_289143_peg_2106.
- ATP + UDP <=> ADP + UTP in the cytosol. Nucleoside-diphosphate kinase (ATP:UDP) (EC 2.7.4.6), encoded by SEED_fig_6666666_289143_peg_2106.
- H2O + UTP => H+ + Diphosphate + UMP in the cytosol. Nucleoside triphosphate pyrophosphorylase (utp) (EC 3.6.1.8), encoded by SEED_fig_6666666_289143_peg_2900.
- Reduced thioredoxin + UTP => DUTP + H2O + Oxidized thioredoxin in the cytosol. Ribonucleoside triphosphate reductase  UTP (EC 1.17.4.2), encoded by SEED_fig_6666666_289143_peg_4427.
- ATP + H+ + Nicotinate D-ribonucleotide <=> Deamino-NAD+ + Diphosphate in the cytosol. Nicotinate-nucleotide adenylyltransferase (EC 2.7.7.18), encoded by SEED_fig_6666666_289143_peg_3589.
- CMP + H2O => Cytidine + Phosphate in the cytosol. 5'-nucleotidase (CMP) (EC 3.1.3.91), encoded by SEED_fig_6666666_289143_peg_208 or SEED_fig_6666666_289143_peg_3072.
- Cytidine + H+ + H2O => Ammonium + Uridine in the cytosol. Cytidine deaminase (EC 3.5.4.5), encoded by SEED_fig_6666666_289143_peg_4946.
- ATP + Cytidine => ADP + CMP + H+ in the cytosol. ATP:cytidine 5'-phosphotransferase (EC 2.7.1.48), encoded by SEED_fig_6666666_289143_peg_2130.
- Cytidine + GTP => CMP + GDP + H+ in the cytosol. Cytidine kinase (GTP) (EC 2.7.1.48), encoded by SEED_fig_6666666_289143_peg_2130.
- AMP + H2O => Adenosine + Phosphate in the cytosol. 5'-nucleotidase (AMP) (EC 3.1.3.5), encoded by SEED_fig_6666666_289143_peg_208 or SEED_fig_6666666_289143_peg_3072.
- Adenosine + ATP => ADP + AMP + H+ in the cytosol. Adenosine kinase (EC 2.7.1.74), encoded by SEED_fig_6666666_289143_peg_4894 or SEED_fig_6666666_289143_peg_4920 or SEED_fig_6666666_289143_peg_560.
- GTP + H2O => GDP + H+ + Phosphate in the cytosol. Nucleoside-triphosphatase (GTP) (EC 3.6.5.6), encoded by SEED_fig_6666666_289143_peg_1872.
- GTP + H2O => GMP + H+ + Diphosphate in the cytosol. Nucleoside triphosphate pyrophosphorylase (gtp) (EC 3.6.1.8), encoded by SEED_fig_6666666_289143_peg_2900.
- ATP + H2O => AMP + H+ + Diphosphate in the cytosol. Nucleoside triphosphate pyrophosphorylase (atp) (EC 3.6.1.8), encoded by SEED_fig_6666666_289143_peg_2900.
- H+ + Phosphoenolpyruvate + UDP => Pyruvate + UTP in the cytosol. Pyruvate kinase(2) (EC 2.7.1.40), encoded by SEED_fig_6666666_289143_peg_553.
- GDP + H+ + Phosphoenolpyruvate => GTP + Pyruvate in the cytosol. Pyruvate kinase(3) (EC 2.7.1.40), encoded by SEED_fig_6666666_289143_peg_553.
- ADP + Reduced thioredoxin => DADP + H2O + Oxidized thioredoxin in the cytosol. Ribonucleoside-diphosphate reductase (ADP) (EC 1.17.4.1), encoded by SEED_fig_6666666_289143_peg_1758 or SEED_fig_6666666_289143_peg_3737 or SEED_fig_6666666_289143_peg_3883 or SEED_fig_6666666_289143_peg_524 or (SEED_fig_6666666_289143_peg_3572 and SEED_fig_6666666_289143_peg_3573) or (SEED_fig_6666666_289143_peg_3572 and SEED_fig_6666666_289143_peg_3573 and SEED_fig_6666666_289143_peg_4427).
- ATP + DAMP <=> ADP + DADP in the cytosol. Deoxyadenylate kinase (EC 2.7.4.3), encoded by SEED_fig_6666666_289143_peg_2878 or SEED_fig_6666666_289143_peg_4920.
- ATP + DADP <=> ADP + DATP in the cytosol. Nucleoside-diphosphate kinase (ATP:dADP) (EC 2.7.4.6), encoded by SEED_fig_6666666_289143_peg_2106.
- DATP + H+ + H2O => DITP + Ammonium in the cytosol. DATP amine hydrolysis (spontaneous), spontaneous (no gene).
- DITP + H2O => DIMP + H+ + Diphosphate in the cytosol. Nucleoside triphosphate pyrophosphorylase (ditp) (EC 3.6.1.66), encoded by SEED_fig_6666666_289143_peg_1300 or SEED_fig_6666666_289143_peg_2900.
- DIMP + H2O => Deoxyinosine + Phosphate in the cytosol. 5'-nucleotidase (dIMP), no gene assigned.
- DATP + H2O => DAMP + H+ + Diphosphate in the cytosol. Nucleoside triphosphate pyrophosphorylase (datp) (EC 3.6.1.19), encoded by SEED_fig_6666666_289143_peg_2900.
- DAMP + H2O => Deoxyadenosine + Phosphate in the cytosol. 5'-nucleotidase (dAMP) (EC 3.1.3.89), encoded by SEED_fig_6666666_289143_peg_208 or SEED_fig_6666666_289143_peg_3072.
- GDP + Reduced thioredoxin => DGDP + H2O + Oxidized thioredoxin in the cytosol. Ribonucleoside-diphosphate reductase (GDP) (EC 1.17.4.1), encoded by SEED_fig_6666666_289143_peg_1758 or SEED_fig_6666666_289143_peg_3737 or SEED_fig_6666666_289143_peg_3883 or SEED_fig_6666666_289143_peg_524 or (SEED_fig_6666666_289143_peg_3572 and SEED_fig_6666666_289143_peg_3573) or (SEED_fig_6666666_289143_peg_3572 and SEED_fig_6666666_289143_peg_3573 and SEED_fig_6666666_289143_peg_4427).
- ATP + DGMP <=> ADP + DGDP in the cytosol. Deoxyguanylate kinase (dGMP:ATP) (EC 2.7.4.8), encoded by SEED_fig_6666666_289143_peg_3588.
- ATP + DGDP <=> ADP + DGTP in the cytosol. Nucleoside-diphosphate kinase (ATP:dGDP) (EC 2.7.4.6), encoded by SEED_fig_6666666_289143_peg_2106.
- DGTP + H2O => DGMP + H+ + Diphosphate in the cytosol. Nucleoside triphosphate pyrophosphorylase (dgtp) (EC 3.6.1.19), encoded by SEED_fig_6666666_289143_peg_2900.
- DGMP + H2O => Deoxyguanosine + Phosphate in the cytosol. 5'-nucleotidase (dGMP) (EC 3.1.3.89), encoded by SEED_fig_6666666_289143_peg_208 or SEED_fig_6666666_289143_peg_3072.
- DGTP + H2O => Deoxyguanosine + Inorganic triphosphate in the cytosol. Nucleoside triphosphate tripolyhydrolase (EC 3.1.5.1), encoded by SEED_fig_6666666_289143_peg_3593.
- Reduced thioredoxin + UDP => DUDP + H2O + Oxidized thioredoxin in the cytosol. Ribonucleoside-diphosphate reductase (UDP) (EC 1.17.4.1), encoded by SEED_fig_6666666_289143_peg_1758 or SEED_fig_6666666_289143_peg_3737 or SEED_fig_6666666_289143_peg_3883 or SEED_fig_6666666_289143_peg_524 or (SEED_fig_6666666_289143_peg_3572 and SEED_fig_6666666_289143_peg_3573) or (SEED_fig_6666666_289143_peg_3572 and SEED_fig_6666666_289143_peg_3573 and SEED_fig_6666666_289143_peg_4427).
- ATP + Reduced thioredoxin => DATP + H2O + Oxidized thioredoxin in the cytosol. Ribonucleoside triphosphate reductase  ATP (EC 1.17.4.2), encoded by SEED_fig_6666666_289143_peg_4427.
- GTP + Reduced thioredoxin => DGTP + H2O + Oxidized thioredoxin in the cytosol. Ribonucleoside triphosphate reductase  GTP (EC 1.17.4.2), encoded by SEED_fig_6666666_289143_peg_4427.
- GTP + Flavodoxin (reduced) - obsolete => DGTP + H2O + Flavodoxin (oxidized) - obsolete in the cytosol. Ribonucleoside-triphosphate reductase (GTP) (flavodoxin), no gene assigned.